A KEGG organism pathway
Organism: Bacillus velezensis SQR9 (Prokaryotes > Bacteria > Bacilli > Bacillus)
The steps and any description are KEGG's general ones. This genome's genes are matched to them by orthology.

[Reactions]
- di-trans,poly-cis-Undecaprenyl diphosphate => di-trans,poly-cis-Undecaprenyl phosphate. di-trans,poly-cis-Undecaprenyl diphosphate + H2O <=> di-trans,poly-cis-Undecaprenyl phosphate + Orthophosphate (R05627, EC 3.6.1.27). Catalysed by undecaprenyl-diphosphatase: yubB (V529_30790); undecaprenyl-diphosphatase: V529_07620, V529_36370.
- UDP-N-acetyl-D-glucosamine + di-trans,poly-cis-Undecaprenyl phosphate => beta-GlcNAc-P-undecaprenol. UDP-N-acetyl-D-glucosamine + di-trans,poly-cis-Undecaprenyl phosphate <=> UDP + beta-GlcNAc-P-undecaprenol (R12808). Catalysed by lipoteichoic acid polyisoprenyl-phosphate beta-N-acetylglucosaminyltransferase: csbB (V529_08140).
- beta-GlcNAc-P-undecaprenol + Polyglycerolphosphate lipoteichoic acid => (DAG)1 (Glc)2 (GlcNAc)1 (Gro)2 (*)1 (P)2. n beta-GlcNAc-P-undecaprenol + Polyglycerolphosphate lipoteichoic acid <=> n di-trans,poly-cis-Undecaprenyl phosphate + G13185 (R12811). Catalysed by lipoteichoic acid glycosylation protein: fhO (V529_08150).
- D-Alanine + (DAG)1 (Glc)2 (GlcNAc)1 (Gro)2 (*)1 (P)2 => (Ala)1 (DAG)1 (Glc)2 (GlcNAc)1 (Gro)2 (*)1 (P)2. ATP + D-Alanine + G13185 <=> AMP + Diphosphate + G13186 (R12812, EC 6.1.1.13). Catalysed by D-alanine--poly(phosphoribitol) ligase subunit 1: dltA (V529_38430); membrane protein involved in D-alanine export: dltB (V529_38440); D-alanine transfer protein: dltD (V529_38460); D-alanine--poly(phosphoribitol) ligase subunit 2: dltC (V529_38450).
- D-Alanine + (DAG)1 (Gal)2 (Glc)1 (Gro)2 (*)1 (P)2 => (Ala)1 (DAG)1 (Gal)2 (Glc)1 (Gro)2 (*)1 (P)2. ATP + D-Alanine + G13192 <=> AMP + Diphosphate + G13193 (R12904, EC 6.1.1.13). Catalysed by D-alanine--poly(phosphoribitol) ligase subunit 1: dltA; membrane protein involved in D-alanine export: dltB; D-alanine transfer protein: dltD; D-alanine--poly(phosphoribitol) ligase subunit 2: dltC.
- UDP-N-acetyl-D-glucosamine + di-trans,poly-cis-Undecaprenyl phosphate => N-Acetyl-alpha-D-glucosaminyl-diphospho-ditrans,octacis-undecaprenol. UDP-N-acetyl-D-glucosamine + di-trans,poly-cis-Undecaprenyl phosphate <=> N-Acetyl-alpha-D-glucosaminyl-diphospho-ditrans,octacis-undecaprenol + UMP (R12859, EC 2.7.8.33). Catalysed by UDP-GlcNAc:undecaprenyl-phosphate/decaprenyl-phosphate GlcNAc-1-phosphate transferase: tagO (V529_35360).
- N-Acetyl-alpha-D-glucosaminyl-diphospho-ditrans,octacis-undecaprenol + UDP-N-acetyl-D-mannosamine => N-Acetyl-beta-D-mannosaminyl-(1->4)-N-acetyl-alpha-D-glucosaminyl-diphospho-ditrans,octacis-undecaprenol. UDP-N-acetyl-D-mannosamine + N-Acetyl-alpha-D-glucosaminyl-diphospho-ditrans,octacis-undecaprenol <=> N-Acetyl-beta-D-mannosaminyl-(1->4)-N-acetyl-alpha-D-glucosaminyl-diphospho-ditrans,octacis-undecaprenol + UDP (R06129, EC 2.4.1.187). Catalysed by N-acetylglucosaminyldiphosphoundecaprenol N-acetyl-beta-D-mannosaminyltransferase: tagA (V529_35560).
- N-Acetyl-beta-D-mannosaminyl-(1->4)-N-acetyl-alpha-D-glucosaminyl-diphospho-ditrans,octacis-undecaprenol + CDP-glycerol => 4-O-[(2R)-1-Glycerophospho]-N-acetyl-beta-D-mannosaminyl-(1->4)-N-acetyl-alpha-D-glucosaminyl-diphospho-ditrans,octacis-undecaprenol. CDP-glycerol + N-Acetyl-beta-D-mannosaminyl-(1->4)-N-acetyl-alpha-D-glucosaminyl-diphospho-ditrans,octacis-undecaprenol <=> CMP + 4-O-[(2R)-1-Glycerophospho]-N-acetyl-beta-D-mannosaminyl-(1->4)-N-acetyl-alpha-D-glucosaminyl-diphospho-ditrans,octacis-undecaprenol (R12860, EC 2.7.8.44). Catalysed by teichoic acid glycerol-phosphate primase: tagB (V529_35570).
- CDP-glycerol + 4-O-[(2R)-1-Glycerophospho]-N-acetyl-beta-D-mannosaminyl-(1->4)-N-acetyl-alpha-D-glucosaminyl-diphospho-ditrans,octacis-undecaprenol => PolyGroP-WTA. n CDP-glycerol + 4-O-[(2R)-1-Glycerophospho]-N-acetyl-beta-D-mannosaminyl-(1->4)-N-acetyl-alpha-D-glucosaminyl-diphospho-ditrans,octacis-undecaprenol <=> n CMP + PolyGroP-WTA (R12861, EC 2.7.8.12). Catalysed by CDP-glycerol glycerophosphotransferase: tagF (V529_35530).
- D-Alanine + alpha-Glycosylated WTA => (Ala)1 (Glc)1 (GlcNAc)1 (Gro)2 (ManNAc)1 (*)1 (P)2 (PP-Und)1. ATP + D-Alanine + alpha-Glycosylated WTA <=> AMP + Diphosphate + G13180 (R12863, EC 6.1.1.13). Catalysed by D-alanine--poly(phosphoribitol) ligase subunit 1: dltA; membrane protein involved in D-alanine export: dltB; D-alanine transfer protein: dltD; D-alanine--poly(phosphoribitol) ligase subunit 2: dltC.
- D-Alanine + beta-Glycosylated WTA => (Ala)1 (Glc)1 (GlcNAc)1 (Gro)1 (ManNAc)1 (Rib-ol)2 (*)1 (P)3 (PP-Und)1. ATP + D-Alanine + beta-Glycosylated WTA <=> AMP + Diphosphate + G13171 (R12867, EC 6.1.1.13). Catalysed by D-alanine--poly(phosphoribitol) ligase subunit 1: dltA; membrane protein involved in D-alanine export: dltB; D-alanine transfer protein: dltD; D-alanine--poly(phosphoribitol) ligase subunit 2: dltC.
- D-Alanine + alpha-O-GlcNAcylated WTA => (Ala)1 (GlcNAc)2 (Gro)2 (ManNAc)1 (Rib-ol)1 (*)1 (P)3 (PP-Und)1. ATP + D-Alanine + alpha-O-GlcNAcylated WTA <=> AMP + Diphosphate + G13175 (R12871, EC 6.1.1.13). Catalysed by D-alanine--poly(phosphoribitol) ligase subunit 1: dltA; membrane protein involved in D-alanine export: dltB; D-alanine transfer protein: dltD; D-alanine--poly(phosphoribitol) ligase subunit 2: dltC.
- D-Alanine + beta-O-GlcNAcylated WTA => (Ala)1 (GlcNAc)2 (Gro)2 (ManNAc)1 (Rib-ol)1 (*)1 (P)3 (PP-Und)1. ATP + D-Alanine + beta-O-GlcNAcylated WTA <=> AMP + Diphosphate + G13177 (R12873, EC 6.1.1.13). Catalysed by D-alanine--poly(phosphoribitol) ligase subunit 1: dltA; membrane protein involved in D-alanine export: dltB; D-alanine transfer protein: dltD; D-alanine--poly(phosphoribitol) ligase subunit 2: dltC.
- D-Alanine + (GlcNAc)2 (Gro)2 (ManNAc)1 (Rib-ol)1 (*)1 (P)3 (PP-Und)1 => (Ala)1 (GlcNAc)2 (Gro)2 (ManNAc)1 (Rib-ol)1 (*)1 (P)3 (PP-Und)1. ATP + D-Alanine + G13178 <=> AMP + Diphosphate + G13179 (R12875, EC 6.1.1.13). Catalysed by D-alanine--poly(phosphoribitol) ligase subunit 1: dltA; membrane protein involved in D-alanine export: dltB; D-alanine transfer protein: dltD; D-alanine--poly(phosphoribitol) ligase subunit 2: dltC.
- UDP-D-glucose + 1,2-Diacyl-sn-glycerol => beta-Glc-DAG. UDP-D-glucose + 1,2-Diacyl-sn-glycerol <=> UDP + beta-Glc-DAG (R12898, EC 2.4.1.315). Catalysed by processive 1,2-diacylglycerol beta-glucosyltransferase: ugtP (V529_22110).
- UDP-D-glucose + beta-Glc-DAG => Glc2-DAG. UDP-D-glucose + beta-Glc-DAG <=> UDP + Glc2-DAG (R12899, EC 2.4.1.315). Catalysed by processive 1,2-diacylglycerol beta-glucosyltransferase: ugtP.
- Phosphatidylglycerol + Glc2-DAG => GroP-Glc2DAG. Phosphatidylglycerol + Glc2-DAG <=> 1,2-Diacyl-sn-glycerol + GroP-Glc2DAG (R12900, EC 2.7.8.20). Catalysed by lipoteichoic acid synthase: yfnI (V529_06870), V529_07310, V529_33100.
- Phosphatidylglycerol + GroP-Glc2DAG => Polyglycerolphosphate lipoteichoic acid. n Phosphatidylglycerol + GroP-Glc2DAG <=> n 1,2-Diacyl-sn-glycerol + Polyglycerolphosphate lipoteichoic acid (R12901). Catalysed by lipoteichoic acid synthase: yfnI, V529_07310, V529_33100.
- Phosphatidylglycerol + GroP-Gal-Glc-DAG => Polyglycerolphosphate lipoteichoic acid. n Phosphatidylglycerol + GroP-Gal-Glc-DAG <=> n 1,2-Diacyl-sn-glycerol + Polyglycerolphosphate lipoteichoic acid (R12813). Catalysed by lipoteichoic acid synthase: yfnI, V529_07310, V529_33100.

[Other genes on the map]
- yvhJ (V529_35350): polyisoprenyl-teichoic acid--peptidoglycan teichoic acid transferase [K01005; EC 2.7.8.-]
- lytR (V529_35480): polyisoprenyl-teichoic acid--peptidoglycan teichoic acid transferase [K01005; EC 2.7.8.-]
- ywtF (V529_35650): polyisoprenyl-teichoic acid--peptidoglycan teichoic acid transferase [K01005; EC 2.7.8.-]

This pathway is Teichoic acid biosynthesis - Bacillus velezensis SQR9.
KEGG pathway bamy00552
Class: Metabolism > Glycan biosynthesis and metabolism
